One subsystem of 16bestgem Ectocarpus sp6 SP, a genome-scale metabolic model of Ectocarpus: 6 reactions and 28 genes.

1. NADH:Fe2+ oxidoreductase
   2 a siderophore-bound Fe(III) + NADH => 2 a siderophore-bound Fe(II) + NAD+ + H+  (cytosol)
   Genes: (Ecto_sp6_S_contig133_3191_1 and Ecto_sp6_S_contig133_3014_1 and Ecto_sp6_S_contig6_14817_1) or (Ecto_sp6_S_contig37_10763_1 and Ecto_sp6_S_contig37_10762_1) or (Ecto_sp6_S_contig2_5901_1) or (Ecto_sp6_S_contig6_14835_1) or (Ecto_sp6_S_contig63_15248_1) or (Ecto_sp6_S_contig133_3191_1 and Ecto_sp6_S_contig133_3014_1) or (Ecto_sp6_S_contig382_10998_1 and Ecto_sp6_S_contig63_15246_1 and Ecto_sp6_S_contig37_10764_1 and Ecto_sp6_S_contig160_4641_1) or (Ecto_sp6_S_contig6_14817_1) or (Ecto_sp6_S_contig63_15248_1 and Ecto_sp6_S_contig2_5901_1 and Ecto_sp6_S_contig37_10763_1 and Ecto_sp6_S_contig37_10762_1) or (Ecto_sp6_S_contig6_14834_1) or (Ecto_sp6_S_contig382_10998_1 and Ecto_sp6_S_contig37_10763_1 and Ecto_sp6_S_contig63_15247_1 and Ecto_sp6_S_contig160_4641_1 and Ecto_sp6_S_contig63_15246_1 and Ecto_sp6_S_contig37_10762_1 and Ecto_sp6_S_contig2_5901_1 and Ecto_sp6_S_contig37_10764_1 and Ecto_sp6_S_contig63_15248_1) or (Ecto_sp6_S_contig37_10763_1) or (Ecto_sp6_S_contig63_15246_1) or (Ecto_sp6_S_contig382_10998_1 and Ecto_sp6_S_contig160_4641_1) or (Ecto_sp6_S_contig37_10762_1) or (Ecto_sp6_S_contig8_17120_1 and Ecto_sp6_S_contig8_17123_1 and Ecto_sp6_S_contig8_17119_1 and Ecto_sp6_S_contig68_15651_1) or (Ecto_sp6_S_contig37_10764_1) or (Ecto_sp6_S_contig63_15247_1)

2. RXN-14960
   a siderophore-bound Fe(II) + H+ => a siderophore + Fe2+  (cytosol)

3. Fenton reaction
   hydrogen peroxide + Fe2+ => hydroxyl radical + OH- + Fe3+  (cytosol)

4. RXN-12539
   4-(methylsulfanyl)-2-oxobutanoate + hydroxyl radical => ethene + methanethiol + 2 CO2  (cytosol)

5. RXN-12541
   2 dioxygen + 2 Fe2+ => 2 superoxide + 2 Fe3+  (cytosol)

6. Superoxide:superoxide oxidoreductase
   2 superoxide + 2 H+ => hydrogen peroxide + dioxygen  (cytosol)
   Genes: (Ecto_sp6_S_contig68_15673_1) or (Ecto_sp6_S_contig28_8390_1) or (Ecto_sp6_S_contig39_11044_1) or (Ecto_sp6_S_contig23_7224_1) or (Ecto_sp6_S_contig36_10533_1) or (Ecto_sp6_S_contig65_15442_1) or (Ecto_sp6_S_contig50_13466_1) or (Ecto_sp6_S_contig2_5726_1) or (Ecto_sp6_S_contig50_13466_1 and Ecto_sp6_S_contig36_10533_1) or (Ecto_sp6_S_contig50_13466_1 and Ecto_sp6_S_contig23_7224_1 and Ecto_sp6_S_contig36_10533_1) or (Ecto_sp6_S_contig157_4331_1 and Ecto_sp6_S_contig237_7327_1)

Subsystem: ethylene biosynthesis III (microbes)